1203593.0 (lanl/friendlyNets): Galactose metabolism
Organism: Veillonella sp. HPA0037
5 reactions and 4 genes.
The model file names no subsystems; reactions are grouped by the subsystem or pathway that their identifiers have in BiGG, VMH, KEGG or MetaCyc, so a group may be only a fragment of its pathway.

1. ATP:D-tagatose-6-phosphate 1-phosphotransferase, EC 2.7.1.11, 2.7.1.144, 2.7.1.56
   D-Tagatose 6-phosphate + ATP => D-Tagatose 1,6-biphosphate + ADP + H+  (cytosol)
   Genes: EPD80339.1

2. UDPglucose 4-epimerase, EC 5.1.3.2
   UDP-glucose <=> UDP-galactose  (cytosol)
   Genes: EPD79922.1

3. UDPglucose:alpha-D-galactose-1-phosphate uridylyltransferase, EC 2.7.7.12
   UDP-glucose + D-Galactose 1-phosphate <=> UDP-galactose + Glucose-1-phosphate  (cytosol)
   Genes: EPD78879.1

4. Protein-N(pai)-phosphohistidine:sugar N(pai)-phosphotransferase, EC 2.7.1.69
   Dulcose + Protein N-pros-phosphohistidine <=> Protein histidine + Galactitol 1-phosphate  (cytosol)
   Genes: EPD79656.1

5. UTP:alpha-D-galactose-1-phosphate uridylyltransferase, EC 2.7.7.10
   D-Galactose 1-phosphate + UTP => PPi + UDP-galactose  (cytosol)
   Genes: EPD78879.1

Genes: EPD80339.1, EPD79922.1, EPD79656.1, EPD78879.1